One subsystem of AGORA 1.03 Pseudomonas oleovorans MOIL14HWK12, a genome-scale metabolic model of Pseudomonas oleovorans MOIL14HWK12: 205 reactions and 215 genes (part 1 of 2).

1. 2-Hydroxyphenylacetate transport in via proton symport reversible
   2-Hydroxyphenylacetate [extracellular space] + H+ [extracellular space] ⇌ 2-Hydroxyphenylacetate [cytosol] + H+ [cytosol]

2. L-Dopa transport in via proton symport
   L-dopa [extracellular space] + H+ [extracellular space] → L-dopa [cytosol] + H+ [cytosol]

3. 3-Methyl-2-oxopentanoate transport via proton symport reversible
   3-methyl-2-oxopentanoate [extracellular space] + H+ [extracellular space] ⇌ 3-methyl-2-oxopentanoate [cytosol] + H+ [cytosol]

4. 4-aminobenzoic acid transport via proton symport
   4-Aminobenzoate [extracellular space] + H+ [extracellular space] → 4-Aminobenzoate [cytosol] + H+ [cytosol]

5. 4-Hydroxybenzoate transport via proton symport
   4-hydroxybenzoate [extracellular space] + H+ [extracellular space] ⇌ 4-hydroxybenzoate [cytosol] + H+ [cytosol]

6. L-Dopa transport in via proton symport
   5-hydroxy-L-tryptophan [extracellular space] + H+ [extracellular space] → 5-hydroxy-L-tryptophan [cytosol] + H+ [cytosol]

7. Acetoacetate Transport via Proton Symport
   acetoacetate [extracellular space] + H+ [extracellular space] ⇌ acetoacetate [cytosol] + H+ [cytosol]
   Genes: g.206609.CDS.2868

8. Acetaldehyde Reversible Transport
   acetaldehyde [extracellular space] ⇌ acetaldehyde [cytosol]

9. N-Acetyl-D-glucosamine transport via PEP:Pyr PTS
   N-acetyl-D-glucosamine [extracellular space] + Phosphoenolpyruvate [cytosol] → N-acetyl-D-glucosamine 6-phosphate(2-) [cytosol] + pyruvate [cytosol]
   Genes: unknown genes and g.206609.CDS.3051 and unknown gene

10. Transport of Pyruvate Reversible via Proton Symport
   H+ [extracellular space] + pyruvate [extracellular space] ⇌ H+ [cytosol] + pyruvate [cytosol]

11. acetate transporter
   acetate [extracellular space] ⇌ acetate [cytosol]

12. Adenosine Transport Cnt3
   Adenosine [extracellular space] + H+ [extracellular space] ⇌ Adenosine [cytosol] + H+ [cytosol]
   Genes: g.206609.CDS.1419

13. L-alanyl-L-aspartate transport via ABC system
   L-alanyl-L-aspartate [extracellular space] + ATP [cytosol] + H2O [cytosol] → ADP [cytosol] + L-alanyl-L-aspartate [cytosol] + H+ [cytosol] + phosphate [cytosol]
   Genes: (g.206609.CDS.524 or g.206609.CDS.970) or (g.206609.CDS.584 or g.206609.CDS.2841 or g.206609.CDS.1768) or (g.206609.CDS.2601 or g.206609.CDS.833 or g.206609.CDS.2740 or g.206609.CDS.2388 or g.206609.CDS.1137 or g.206609.CDS.1139) or g.206609.CDS.1449

14. L-alanyl-L-glutamine transport via ABC system
   L-alanyl-L-glutamine [extracellular space] + ATP [cytosol] + H2O [cytosol] → ADP [cytosol] + L-alanyl-L-glutamine [cytosol] + H+ [cytosol] + phosphate [cytosol]
   Genes: (g.206609.CDS.970 or g.206609.CDS.524) or (g.206609.CDS.584 or g.206609.CDS.1768 or g.206609.CDS.2841) or (g.206609.CDS.2601 or g.206609.CDS.833 or g.206609.CDS.1137 or g.206609.CDS.2388 or g.206609.CDS.2740 or g.206609.CDS.1139) or g.206609.CDS.1449

15. L-alanyl-L-glutamate transport via ABC system
   L-alanyl-L-glutamate [extracellular space] + ATP [cytosol] + H2O [cytosol] → ADP [cytosol] + L-alanyl-L-glutamate [cytosol] + H+ [cytosol] + phosphate [cytosol]
   Genes: (g.206609.CDS.524 or g.206609.CDS.970) or (g.206609.CDS.584 or g.206609.CDS.1768 or g.206609.CDS.2841) or (g.206609.CDS.833 or g.206609.CDS.2601 or g.206609.CDS.1139 or g.206609.CDS.2388 or g.206609.CDS.2740 or g.206609.CDS.1137) or g.206609.CDS.1449

16. L-alanylglycine transport via ABC system
   L-alanylglycine [extracellular space] + ATP [cytosol] + H2O [cytosol] → ADP [cytosol] + L-alanylglycine [cytosol] + H+ [cytosol] + phosphate [cytosol]
   Genes: (g.206609.CDS.524 or g.206609.CDS.970) or (g.206609.CDS.2841 or g.206609.CDS.1768 or g.206609.CDS.584) or (g.206609.CDS.833 or g.206609.CDS.2601 or g.206609.CDS.1139 or g.206609.CDS.1137 or g.206609.CDS.2740 or g.206609.CDS.2388) or g.206609.CDS.1449

17. L-alanyl-L-histidine transport via ABC system
   L-alanyl-L-histidine [extracellular space] + ATP [cytosol] + H2O [cytosol] → ADP [cytosol] + L-alanyl-L-histidine [cytosol] + H+ [cytosol] + phosphate [cytosol]
   Genes: (g.206609.CDS.970 or g.206609.CDS.524) or (g.206609.CDS.584 or g.206609.CDS.1768 or g.206609.CDS.2841) or (g.206609.CDS.833 or g.206609.CDS.2601 or g.206609.CDS.1139 or g.206609.CDS.1137 or g.206609.CDS.2740 or g.206609.CDS.2388) or g.206609.CDS.1449

18. L-alanyl-L-leucine transport via ABC system
   L-alanyl-L-leucine [extracellular space] + ATP [cytosol] + H2O [cytosol] → ADP [cytosol] + L-alanyl-L-leucine [cytosol] + H+ [cytosol] + phosphate [cytosol]
   Genes: (g.206609.CDS.970 or g.206609.CDS.524) or (g.206609.CDS.584 or g.206609.CDS.2841 or g.206609.CDS.1768) or (g.206609.CDS.833 or g.206609.CDS.2601 or g.206609.CDS.1139 or g.206609.CDS.2388 or g.206609.CDS.2740 or g.206609.CDS.1137) or g.206609.CDS.1449

19. L-alanyl-L-threonine transport via ABC system
   L-alanyl-L-threonine [extracellular space] + ATP [cytosol] + H2O [cytosol] → ADP [cytosol] + L-alanyl-L-threonine [cytosol] + H+ [cytosol] + phosphate [cytosol]
   Genes: (g.206609.CDS.970 or g.206609.CDS.524) or (g.206609.CDS.1768 or g.206609.CDS.2841 or g.206609.CDS.584) or (g.206609.CDS.833 or g.206609.CDS.2601 or g.206609.CDS.1139 or g.206609.CDS.1137 or g.206609.CDS.2740 or g.206609.CDS.2388) or g.206609.CDS.1449

20. L-Alanine Reversible Transport via Proton Symport
   L-alanine [extracellular space] + H+ [extracellular space] ⇌ L-alanine [cytosol] + H+ [cytosol]

21. Allatoin transport in via proton symport
   Allantoin [extracellular space] + H+ [extracellular space] ⇌ Allantoin [cytosol] + H+ [cytosol]
   Genes: g.206609.CDS.4321

22. arbutin transport via PEP:Pyr PTS
   Arbutin [extracellular space] + Phosphoenolpyruvate [cytosol] → Arbutin 6-phosphate [cytosol] + pyruvate [cytosol]
   Genes: unknown genes and g.206609.CDS.3051 and unknown gene

23. L-arabinose transport via ABC system, EC 3.6.3.17
   L-arabinose [extracellular space] + ATP [cytosol] + H2O [cytosol] → ADP [cytosol] + L-arabinose [cytosol] + H+ [cytosol] + phosphate [cytosol]
   Genes: g.206609.CDS.369 or g.206609.CDS.272 or g.206609.CDS.630

24. L-arabinose transport via proton symport
   L-arabinose [extracellular space] + H+ [extracellular space] ⇌ L-arabinose [cytosol] + H+ [cytosol]
   Genes: g.206609.CDS.1674 or g.206609.CDS.1001

25. L arginine transport in via proton symport
   L-argininium(1+) [extracellular space] + H+ [extracellular space] → L-argininium(1+) [cytosol] + H+ [cytosol]

26. arsenobetaine transport in via proton symport
   Arsenobetaine [extracellular space] + H+ [extracellular space] ⇌ Arsenobetaine [cytosol] + H+ [cytosol]
   Genes: g.206609.CDS.1548

27. L-asparagine reversible transport via proton symport
   L-asparagine [extracellular space] + H+ [extracellular space] ⇌ L-asparagine [cytosol] + H+ [cytosol]

28. arsenite transport via diffusion
   arsenite [extracellular space] ⇌ arsenite [cytosol]
   Genes: g.206609.CDS.3659

29. Arsenate transport via permease
   arsenate [extracellular space] ⇌ arsenate [cytosol]
   Genes: g.206609.CDS.3659

30. L-aspartate transport via ABC system, EC 3.6.3.21
   L-aspartate(1-) [extracellular space] + ATP [cytosol] + H2O [cytosol] → ADP [cytosol] + L-aspartate(1-) [cytosol] + H+ [cytosol] + phosphate [cytosol]
   Genes: g.206609.CDS.3394 and unknown gene and g.206609.CDS.3750 and g.206609.CDS.3532

31. L-aspartate reversible transport via proton symport
   L-aspartate(1-) [extracellular space] + H+ [extracellular space] ⇌ L-aspartate(1-) [cytosol] + H+ [cytosol]
   Genes: g.206609.CDS.1285 and unknown gene

32. Transport of (R)-3-hydroxybutanoate [extraorganism-cytosol](passive)
   (R)-3-hydroxybutyrate [extracellular space] ⇌ (R)-3-hydroxybutyrate [cytosol]
   Genes: g.206609.CDS.2661

33. butanesulfonate transport via ABC system
   ATP [cytosol] + butanesulfonate [extracellular space] + H2O [cytosol] → ADP [cytosol] + butanesulfonate [cytosol] + H+ [cytosol] + phosphate [cytosol]
   Genes: (g.206609.CDS.235 or g.206609.CDS.4570) and (g.206609.CDS.4312 or g.206609.CDS.421) and (g.206609.CDS.4420 or g.206609.CDS.761)

34. Butyrate transport via proton symport
   butyrate [extracellular space] + H+ [extracellular space] → butyrate [cytosol] + H+ [cytosol]
   Genes: g.206609.CDS.2868

35. Calcium transport via proton antiport, irreversible
   calcium(2+) [extracellular space] + H+ [cytosol] → calcium(2+) [cytosol] + H+ [extracellular space]
   Genes: g.206609.CDS.3353

36. cadmium transport out via ABC system, EC 3.6.3.3, 3.6.3.46
   ATP [cytosol] + Cadmium [cytosol] + H2O [cytosol] → ADP [cytosol] + Cadmium [extracellular space] + H+ [cytosol] + phosphate [cytosol]
   Genes: g.206609.CDS.4340

37. cadmium transport out via antiport, reversible
   Cadmium [cytosol] + H+ [extracellular space] + potassium [extracellular space] ⇌ Cadmium [extracellular space] + H+ [cytosol] + potassium [cytosol]
   Genes: g.206609.CDS.3589

38. potassium transport via uniport reversible (facilitated diffusion)
   potassium [extracellular space] ⇌ potassium [cytosol]
   Genes: g.206609.CDS.3140 or g.206609.CDS.3987 or g.206609.CDS.3309 or g.206609.CDS.309

39. Zinc transport out via antiport
   H+ [extracellular space] + potassium [extracellular space] + Zinc [cytosol] ⇌ H+ [cytosol] + potassium [cytosol] + Zinc [extracellular space]
   Genes: g.206609.CDS.3589

40. zinc transport via ABC system, EC 3.6.3.5
   ATP [cytosol] + H2O [cytosol] + Zinc [extracellular space] → ADP [cytosol] + H+ [cytosol] + phosphate [cytosol] + Zinc [cytosol]
   Genes: (g.206609.CDS.1661 or g.206609.CDS.1479) and (g.206609.CDS.1931 or g.206609.CDS.1753) and (g.206609.CDS.1486 or g.206609.CDS.1008)

41. Cellobiose transport via ATP transporter
   ATP [cytosol] + cellobiose [extracellular space] + H2O [cytosol] → ADP [cytosol] + cellobiose [cytosol] + H+ [cytosol] + phosphate [cytosol]

42. L-cysteinylglycine transport via ABC system
   ATP [cytosol] + L-cysteinylglycine [extracellular space] + H2O [cytosol] → ADP [cytosol] + L-cysteinylglycine [cytosol] + H+ [cytosol] + phosphate [cytosol]
   Genes: (g.206609.CDS.970 or g.206609.CDS.524) or (g.206609.CDS.2841 or g.206609.CDS.1768 or g.206609.CDS.584) or (g.206609.CDS.1137 or g.206609.CDS.2740 or g.206609.CDS.2388 or g.206609.CDS.1139 or g.206609.CDS.2601 or g.206609.CDS.833) or g.206609.CDS.1449

43. choline transport via proton symport, reversible
   Choline [extracellular space] + H+ [extracellular space] ⇌ Choline [cytosol] + H+ [cytosol]
   Genes: g.206609.CDS.4430 or g.206609.CDS.4050

44. CO2 Transporter via Diffusion
   CO2 [extracellular space] ⇌ CO2 [cytosol]
   Genes: unknown gene

45. cobalt transport in/out via permease (no H+)
   Co2+ [cytosol] ⇌ Co2+ [extracellular space]
   Genes: g.206609.CDS.2385 or g.206609.CDS.3125 or g.206609.CDS.2967 or g.206609.CDS.2617

46. cytosine transport in via proton symport
   cytosine [extracellular space] + H+ [extracellular space] → cytosine [cytosol] + H+ [cytosol]
   Genes: (unknown gene and g.206609.CDS.2493) or g.206609.CDS.4321

47. L-cysteine reversible transport via proton symport
   L-cysteine [extracellular space] + H+ [extracellular space] ⇌ L-cysteine [cytosol] + H+ [cytosol]

48. Cytidine Transport in via Proton Symport, Reversible
   Cytidine [extracellular space] + H+ [extracellular space] ⇌ Cytidine [cytosol] + H+ [cytosol]
   Genes: g.206609.CDS.1419

49. deoxyadenosine transport in via proton symport reversible
   2-deoxyadenosine [extracellular space] + H+ [extracellular space] ⇌ 2-deoxyadenosine [cytosol] + H+ [cytosol]
   Genes: unknown gene and g.206609.CDS.1419

50. D-Alanine Transport via Proton Symport
   D-alanine [extracellular space] + H+ [extracellular space] ⇌ D-alanine [cytosol] + H+ [cytosol]
   Genes: g.206609.CDS.3843 or (unknown gene and g.206609.CDS.3843)

51. deoxycytidine transport in via proton symport reversible
   Deoxycytidine [extracellular space] + H+ [extracellular space] ⇌ Deoxycytidine [cytosol] + H+ [cytosol]
   Genes: g.206609.CDS.1419

52. deoxyguanosine transport in via proton symport
   Deoxyguanosine [extracellular space] + H+ [extracellular space] → Deoxyguanosine [cytosol] + H+ [cytosol]
   Genes: g.206609.CDS.1419

53. deoxyinosine transport in via proton symport
   Deoxyinosine [extracellular space] + H+ [extracellular space] → Deoxyinosine [cytosol] + H+ [cytosol]
   Genes: g.206609.CDS.1419

54. Dopamine transport out via proton symport
   dopaminium(1+) [cytosol] + H+ [cytosol] → dopaminium(1+) [extracellular space] + H+ [extracellular space]

55. Deoxyribose transport via ABC system
   ATP [cytosol] + 2-deoxy-D-ribose [extracellular space] + H2O [cytosol] → ADP [cytosol] + 2-deoxy-D-ribose [cytosol] + H+ [cytosol] + phosphate [cytosol]
   Genes: g.206609.CDS.1633 and (g.206609.CDS.1309 or g.206609.CDS.1162) and (g.206609.CDS.806 or g.206609.CDS.861 or g.206609.CDS.1152 or g.206609.CDS.1323 or g.206609.CDS.1749 or g.206609.CDS.1177 or g.206609.CDS.1596) and g.206609.CDS.1912

56. d_Serine transport via proton symport
   H+ [extracellular space] + D-serine [extracellular space] ⇌ H+ [cytosol] + D-serine [cytosol]
   Genes: g.206609.CDS.3843

57. deoxyuridine transport in via proton symport
   Deoxyuridine [extracellular space] + H+ [extracellular space] → Deoxyuridine [cytosol] + H+ [cytosol]
   Genes: g.206609.CDS.1419

58. D-Lactate Transport via Proton Symport
   H+ [extracellular space] + (R)-lactate [extracellular space] ⇌ H+ [cytosol] + (R)-lactate [cytosol]

59. Ethanolamine transport in via proton symport
   etha [extracellular space] + H+ [extracellular space] → Ethanolamine [cytosol] + H+ [cytosol]
   Genes: g.206609.CDS.3305

60. ethanesulfonate transport via ABC system
   ATP [cytosol] + ethanesulfonate [extracellular space] + H2O [cytosol] → ADP [cytosol] + ethanesulfonate [cytosol] + H+ [cytosol] + phosphate [cytosol]
   Genes: (g.206609.CDS.4570 or g.206609.CDS.235) and (g.206609.CDS.421 or g.206609.CDS.4312) and (g.206609.CDS.4420 or g.206609.CDS.761)

61. iron (II) transport via ABC system
   ATP [cytosol] + Fe2+ [extracellular space] + H2O [cytosol] → ADP [cytosol] + Fe2+ [cytosol] + H+ [cytosol] + phosphate [cytosol]

62. Fe2 NAD oxidoreductase
   2 Fe2+ + H+ + NAD+ ⇌ 2 Fe3+ + NADH  (cytosol)
   Genes: g.206609.CDS.869 or g.206609.CDS.1898

63. iron (III) transport via ABC system, EC 3.6.3.30
   ATP [cytosol] + Fe3+ [extracellular space] + H2O [cytosol] → ADP [cytosol] + Fe3+ [cytosol] + H+ [cytosol] + phosphate [cytosol]
   Genes: unknown gene

64. iron III transport
   Fe3+ [extracellular space] → Fe3+ [cytosol]
   Genes: (g.206609.CDS.1821 or g.206609.CDS.1050) and g.206609.CDS.1208

65. iron (III) dicitrate transport via ABC system
   ATP [cytosol] + 2 Citrate [extracellular space] + Fe3+ [extracellular space] + H2O [cytosol] → ADP [cytosol] + 2 Citrate [cytosol] + Fe3+ [cytosol] + H+ [cytosol] + phosphate [cytosol]
   Genes: g.206609.CDS.685 or g.206609.CDS.3535 or g.206609.CDS.3033

66. Citrate transport via succinate antiport
   Citrate [extracellular space] + Succinate [cytosol] ⇌ Citrate [cytosol] + Succinate [extracellular space]
   Genes: g.206609.CDS.3259

67. succinate transport via proton symport
   H+ [extracellular space] + Succinate [extracellular space] ⇌ H+ [cytosol] + Succinate [cytosol]
   Genes: (g.206609.CDS.123 or g.206609.CDS.1879 or g.206609.CDS.2824) or g.206609.CDS.1246

68. D-fructose transport via PEP:Pyr PTS
   D-Fructose [extracellular space] + Phosphoenolpyruvate [cytosol] → D-Fructose 1-phosphate [cytosol] + pyruvate [cytosol]
   Genes: g.206609.CDS.3307 and g.206609.CDS.3051 and g.206609.CDS.3051 and unknown gene and g.206609.CDS.3307

69. fumarate reversible transport via symport
   Fumarate [extracellular space] + H+ [extracellular space] ⇌ Fumarate [cytosol] + H+ [cytosol]
   Genes: (g.206609.CDS.1879 or g.206609.CDS.123 or g.206609.CDS.2824) or g.206609.CDS.1246

70. galactarate transport in via proton symport
   D-Galactarate [extracellular space] + H+ [extracellular space] ⇌ D-Galactarate [cytosol] + H+ [cytosol]
   Genes: g.206609.CDS.4437 or (g.206609.CDS.976 or g.206609.CDS.2285)

71. D-galactonate transport via proton symport, reversible
   D-Galactonate [extracellular space] + H+ [extracellular space] ⇌ D-Galactonate [cytosol] + H+ [cytosol]
   Genes: g.206609.CDS.1297 or g.206609.CDS.1833

72. Galactitol transport via PEP:Pyr PTS
   galactitol [extracellular space] + Phosphoenolpyruvate [cytosol] → Galactitol 1-phosphate [cytosol] + pyruvate [cytosol]
   Genes: unknown genes and g.206609.CDS.3051 and unknown gene

73. galacturonate transport in via proton symport
   D-Galacturonate [cytosol] + H+ [cytosol] ⇌ D-Galacturonate [extracellular space] + H+ [extracellular space]
   Genes: g.206609.CDS.1249 or g.206609.CDS.3173

74. D-Galactose Transport via Proton Symport
   D-Galactose [extracellular space] + 2 H+ [extracellular space] ⇌ D-Galactose [cytosol] + 2 H+ [cytosol]
   Genes: (g.206609.CDS.1674 or g.206609.CDS.1001) or g.206609.CDS.3464

75. D-glucosamine transport via PEP:Pyr PTS
   D-Glucosamine [extracellular space] + Phosphoenolpyruvate [cytosol] → D-Glucosamine 6-phosphate [cytosol] + pyruvate [cytosol]
   Genes: unknown gene and g.206609.CDS.3051

76. Glycoaldehydye reversible transport
   glycolaldehyde [extracellular space] ⇌ glycolaldehyde [cytosol]

77. glucarate transport in via proton symport
   D-glucarate(2-) [extracellular space] + H+ [extracellular space] ⇌ D-glucarate(2-) [cytosol] + H+ [cytosol]
   Genes: g.206609.CDS.4437 or (g.206609.CDS.2285 or g.206609.CDS.976)

78. glucuronate transport in via proton symport
   D-glucuronate [extracellular space] + H+ [extracellular space] ⇌ D-glucuronate [cytosol] + H+ [cytosol]
   Genes: g.206609.CDS.3173 or g.206609.CDS.1249

79. D-glucose transport via ABC system, EC 3.6.3.17
   ATP [cytosol] + D-glucose [extracellular space] + H2O [cytosol] → ADP [cytosol] + D-glucose [cytosol] + H+ [cytosol] + phosphate [cytosol]

80. D-glucose transport via PEP:Pyr PTS
   D-glucose [extracellular space] + Phosphoenolpyruvate [cytosol] → D-Glucose 6-phosphate [cytosol] + pyruvate [cytosol]
   Genes: unknown genes and g.206609.CDS.3051

81. D-glucose transport in via proton symport
   D-glucose [extracellular space] + H+ [extracellular space] → D-glucose [cytosol] + H+ [cytosol]
   Genes: g.206609.CDS.3464

82. L-glutamine transport via ABC system, EC 3.6.3.21
   ATP [cytosol] + L-glutamine [extracellular space] + H2O [cytosol] → ADP [cytosol] + L-glutamine [cytosol] + H+ [cytosol] + phosphate [cytosol]
   Genes: g.206609.CDS.3735 and unknown genes

83. L-glutamine reversible transport via proton symport
   L-glutamine [extracellular space] + H+ [extracellular space] ⇌ L-glutamine [cytosol] + H+ [cytosol]

84. L-glutamate transport via ABC system, EC 3.6.3.21
   ATP [cytosol] + L-glutamate(1-) [extracellular space] + H2O [cytosol] → ADP [cytosol] + L-glutamate(1-) [cytosol] + H+ [cytosol] + phosphate [cytosol]
   Genes: g.206609.CDS.3394 and g.206609.CDS.3532 and g.206609.CDS.3750 and unknown gene

85. L-glutamate transport via proton symport, reversible
   L-glutamate(1-) [extracellular space] + H+ [extracellular space] ⇌ L-glutamate(1-) [cytosol] + H+ [cytosol]
   Genes: g.206609.CDS.1285

86. Glycyl-L-asparagine transport via ABC system
   ATP [cytosol] + Glycyl-L-asparagine [extracellular space] + H2O [cytosol] → ADP [cytosol] + Glycyl-L-asparagine [cytosol] + H+ [cytosol] + phosphate [cytosol]
   Genes: (g.206609.CDS.970 or g.206609.CDS.524) or (g.206609.CDS.584 or g.206609.CDS.2841 or g.206609.CDS.1768) or (g.206609.CDS.2740 or g.206609.CDS.2388 or g.206609.CDS.1137 or g.206609.CDS.1139 or g.206609.CDS.2601 or g.206609.CDS.833) or g.206609.CDS.1449

87. Glycyl-L-aspartate transport via ABC system
   ATP [cytosol] + Glycyl-L-aspartate [extracellular space] + H2O [cytosol] → ADP [cytosol] + Glycyl-L-aspartate [cytosol] + H+ [cytosol] + phosphate [cytosol]
   Genes: (g.206609.CDS.970 or g.206609.CDS.524) or (g.206609.CDS.584 or g.206609.CDS.1768 or g.206609.CDS.2841) or (g.206609.CDS.2740 or g.206609.CDS.2388 or g.206609.CDS.1137 or g.206609.CDS.1139 or g.206609.CDS.2601 or g.206609.CDS.833) or g.206609.CDS.1449

88. Glycine betaine transport via ABC system
   ATP [cytosol] + glycine betaine [extracellular space] + H2O [cytosol] → ADP [cytosol] + glycine betaine [cytosol] + H+ [cytosol] + phosphate [cytosol]
   Genes: (g.206609.CDS.2409 or g.206609.CDS.2712 or g.206609.CDS.3739) or (g.206609.CDS.973 or g.206609.CDS.2486 or g.206609.CDS.3764 or g.206609.CDS.2212)

89. Glycine betaine transport via proton symport, reversible
   glycine betaine [extracellular space] + H+ [extracellular space] ⇌ glycine betaine [cytosol] + H+ [cytosol]
   Genes: g.206609.CDS.1548

90. sn-Glycerol 3-phosphate transport via ABC system, EC 3.6.3.20
   ATP [cytosol] + Glycerol 3-phosphate [extracellular space] + H2O [cytosol] → ADP [cytosol] + Glycerol 3-phosphate [cytosol] + H+ [cytosol] + phosphate [cytosol]
   Genes: g.206609.CDS.4288 or g.206609.CDS.4017 or g.206609.CDS.4576 or g.206609.CDS.4438

91. glycerol-3-phosphate transport in via proton symport
   Glycerol 3-phosphate [extracellular space] + H+ [extracellular space] ⇌ Glycerol 3-phosphate [cytosol] + H+ [cytosol]
   Genes: g.206609.CDS.2863

92. Gly-Cys ABC transporter
   ATP [cytosol] + Gly-Cys [extracellular space] + H2O [cytosol] → ADP [cytosol] + Gly-Cys [cytosol] + H+ [cytosol] + phosphate [cytosol]
   Genes: (g.206609.CDS.970 or g.206609.CDS.524) or (g.206609.CDS.584 or g.206609.CDS.2841 or g.206609.CDS.1768) or (g.206609.CDS.1139 or g.206609.CDS.1137 or g.206609.CDS.2388 or g.206609.CDS.2740 or g.206609.CDS.833 or g.206609.CDS.2601) or g.206609.CDS.1449

93. Glycerol Transport via Channel
   Glycerol [cytosol] ⇌ Glycerol [extracellular space]
   Genes: g.206609.CDS.3295

94. Glycyl-L-glutamine transport via ABC system
   ATP [cytosol] + Glycyl-L-glutamine [extracellular space] + H2O [cytosol] → ADP [cytosol] + Glycyl-L-glutamine [cytosol] + H+ [cytosol] + phosphate [cytosol]
   Genes: (g.206609.CDS.524 or g.206609.CDS.970) or (g.206609.CDS.584 or g.206609.CDS.2841 or g.206609.CDS.1768) or (g.206609.CDS.1139 or g.206609.CDS.1137 or g.206609.CDS.2388 or g.206609.CDS.2740 or g.206609.CDS.833 or g.206609.CDS.2601) or g.206609.CDS.1449

95. Glycyl-L-glutamate transport via ABC system
   ATP [cytosol] + Glycyl-L-glutamate [extracellular space] + H2O [cytosol] → ADP [cytosol] + Glycyl-L-glutamate [cytosol] + H+ [cytosol] + phosphate [cytosol]
   Genes: (g.206609.CDS.524 or g.206609.CDS.970) or (g.206609.CDS.2841 or g.206609.CDS.1768 or g.206609.CDS.584) or (g.206609.CDS.1137 or g.206609.CDS.2388 or g.206609.CDS.2740 or g.206609.CDS.1139 or g.206609.CDS.2601 or g.206609.CDS.833) or g.206609.CDS.1449

96. Transport of Glycylleucine by the Apical Pept1 Amino Acid Transporters
   Glycylleucine [extracellular space] + H+ [extracellular space] → Glycylleucine [cytosol] + H+ [cytosol]
   Genes: (g.206609.CDS.524 or g.206609.CDS.970) or (g.206609.CDS.584 or g.206609.CDS.1768 or g.206609.CDS.2841) or (g.206609.CDS.1139 or g.206609.CDS.1137 or g.206609.CDS.2740 or g.206609.CDS.2388 or g.206609.CDS.833 or g.206609.CDS.2601) or g.206609.CDS.1449

97. Glycyl-L-methionine transport via ABC system
   ATP [cytosol] + Glycyl-L-methionine [extracellular space] + H2O [cytosol] → ADP [cytosol] + Glycyl-L-methionine [cytosol] + H+ [cytosol] + phosphate [cytosol]
   Genes: (g.206609.CDS.970 or g.206609.CDS.524) or (g.206609.CDS.2841 or g.206609.CDS.1768 or g.206609.CDS.584) or (g.206609.CDS.2601 or g.206609.CDS.833 or g.206609.CDS.1137 or g.206609.CDS.2388 or g.206609.CDS.2740 or g.206609.CDS.1139) or g.206609.CDS.1449

98. Glycyl-L-phenylalanine transport via ABC system
   ATP [cytosol] + Glycylphenylalanine [extracellular space] + H2O [cytosol] → ADP [cytosol] + Glycylphenylalanine [cytosol] + H+ [cytosol] + phosphate [cytosol]
   Genes: (g.206609.CDS.524 or g.206609.CDS.970) or (g.206609.CDS.1768 or g.206609.CDS.2841 or g.206609.CDS.584) or (g.206609.CDS.2740 or g.206609.CDS.2388 or g.206609.CDS.1137 or g.206609.CDS.1139 or g.206609.CDS.2601 or g.206609.CDS.833) or g.206609.CDS.1449

99. Glycyl-L-proline transport via ABC system
   ATP [cytosol] + Glycylproline [extracellular space] + H2O [cytosol] → ADP [cytosol] + Glycylproline [cytosol] + H+ [cytosol] + phosphate [cytosol]
   Genes: (g.206609.CDS.970 or g.206609.CDS.524) or (g.206609.CDS.2841 or g.206609.CDS.1768 or g.206609.CDS.584) or (g.206609.CDS.2601 or g.206609.CDS.833 or g.206609.CDS.2388 or g.206609.CDS.2740 or g.206609.CDS.1137 or g.206609.CDS.1139) or g.206609.CDS.1449

100. Glycyl-L-tyrosine transport via ABC system
   ATP [cytosol] + Glycyl-L-tyrosine [extracellular space] + H2O [cytosol] → ADP [cytosol] + Glycyl-L-tyrosine [cytosol] + H+ [cytosol] + phosphate [cytosol]
   Genes: (g.206609.CDS.524 or g.206609.CDS.970) or (g.206609.CDS.584 or g.206609.CDS.1768 or g.206609.CDS.2841) or (g.206609.CDS.833 or g.206609.CDS.2601 or g.206609.CDS.1139 or g.206609.CDS.2740 or g.206609.CDS.2388 or g.206609.CDS.1137) or g.206609.CDS.1449

101. Glycine Reversible Transport via Proton Symport
   Glycine [extracellular space] + H+ [extracellular space] ⇌ Glycine [cytosol] + H+ [cytosol]
   Genes: g.206609.CDS.3843

Subsystem: Transport, extracellular